bin34.mdl (vicru93/Community-scale-metabolic-modelling-in-AD): genome-scale metabolic model of an organism or community that the file does not name
File bin34.mdl.xml in the GitHub repository vicru93/Community-scale-metabolic-modelling-in-AD.

The model has 660 reactions, 724 metabolites and 792 genes. Metabolites by compartment: cytosol 657, extracellular space 67.
The model file names no subsystems; reactions are grouped by the subsystem or pathway that their identifiers have in BiGG, VMH, KEGG or MetaCyc, so a group may be only a fragment of its pathway.

Subsystems (reactions, genes):
- Exchange and demand reactions: 69, 0
- Reactions with no subsystem: 55, 87
- Purine metabolism: 32, 42
- Methane metabolism: 32, 48
- Transport: 30, 9
- Pyrimidine metabolism: 28, 47
- Porphyrin and chlorophyll metabolism: 23, 37
- Glycerophospholipid metabolism: 19, 14
- Glycine, serine and threonine metabolism: 17, 40
- Lysine biosynthesis: 15, 14
- Glycolysis / Gluconeogenesis: 15, 56
- Phenylalanine, tyrosine and tryptophan biosynthesis: 14, 32
- Valine, leucine and isoleucine biosynthesis: 14, 22
- Arginine and proline metabolism: 13, 23
- Alanine, aspartate and glutamate metabolism: 12, 31
- Histidine metabolism: 11, 20
- Terpenoid backbone biosynthesis: 10, 12
- Riboflavin metabolism: 10, 15
- Cysteine and methionine metabolism: 9, 17
- Pantothenate and CoA biosynthesis: 8, 8
- Transport, extracellular: 8, 16
- Transport, Inner Membrane: 8, 13
- Streptomycin biosynthesis: 7, 14
- Inorganic Ion Transport and Metabolism: 7, 25
- Amino sugar and nucleotide sugar metabolism: 7, 6
- archaetidylserine and archaetidylethanolamine biosynthesis: 7, 16
- Murein Recycling: 6, 4
- Nicotinate and nicotinamide metabolism: 6, 12
- molybdenum cofactor biosynthesis: 6, 14
- methanofuran biosynthesis: 6, 4
- Citrate cycle (TCA cycle): 5, 24
- Pentose phosphate pathway: 5, 6
- Thiamine metabolism: 5, 10
- Transport, Outer Membrane Porin: 5, 3
- Peptidoglycan biosynthesis: 4, 10
- Glyoxylate and dicarboxylate metabolism: 4, 7
- Pyruvate metabolism: 4, 13
- Nitrogen metabolism: 4, 4
- Fructose and mannose metabolism: 3, 6
- Phenylalanine metabolism: 3, 5
- Inositol phosphate metabolism: 3, 4
- Folate biosynthesis: 3, 8
- Propanoate metabolism: 3, 20
- One carbon pool by folate: 3, 2
- Transport, Mitochondrial: 3, 6
- tetrahydromethanopterin biosynthesis: 3, 5
- Vitamins & Cofactor Biosynthesis: 3, 0
- Carbon fixation in photosynthetic organisms: 3, 0
- Valine, leucine and isoleucine degradation: 3, 0
- Amino Acid Metabolism: 2, 4
- Pentose and glucuronate interconversions: 2, 4
- Fatty acid biosynthesis: 2, 10
- Murein Biosynthesis: 2, 2
- Biotin metabolism: 2, 1
- Fatty acid activation: 2, 8
- Glutathione metabolism: 2, 2
- Tyrosine metabolism: 2, 4
- adenosylcobalamin biosynthesis II (aerobic): 2, 2
- Butanoate metabolism: 2, 10
- Vitamin B6 metabolism: 2, 4
- long-chain fatty acid activation: 2, 8
- Nucleotide Salvage Pathway: 2, 2
- Tryptophan metabolism: 2, 2
- reductive acetyl coenzyme A pathway I (homoacetogenic bacteria): 2, 7
- methanogenesis from H2 and CO2: 2, 7
- factor 420 biosynthesis: 2, 6
- methyl-coenzyme M oxidation to CO2: 2, 5
- archaetidylinositol biosynthesis: 2, 1
- Taurine and hypotaurine metabolism: 2, 0
- coenzyme M biosynthesis I: 2, 0
- (aminomethyl)phosphonate degradation: 1, 2
- Transport, Nuclear: 1, 2
- L-lysine biosynthesis I: 1, 2
- Peptidoglycan Metabolism: 1, 8
- Aminobenzoate degradation: 1, 2
- Synthesis and degradation of ketone bodies: 1, 2
- superoxide radicals degradation: 1, 2
- Galactose metabolism: 1, 2
- Ubiquinone and other terpenoid-quinone biosynthesis: 1, 1
- glycerol degradation V: 1, 1
- Citric Acid Cycle: 1, 2
- Alternate Carbon Metabolism: 1, 2
- Sulfur metabolism: 1, 1
- enterobacterial common antigen biosynthesis: 1, 2
- Benzoate degradation: 1, 2
- Central Metabolism: 1, 2
- TCA cycle: 1, 2
- Glycerolipid metabolism: 1, 2
- Styrene degradation: 1, 2
- Other Amino Acid Metabolism: 1, 2
- Cofactor and Prosthetic Group Metabolism: 1, 4
- Cofactor and Prosthetic Group Biosynthesis: 1, 4
- lactate biosynthesis (archaea): 1, 6
- methanogenesis from acetate: 1, 6
- pyruvate fermentation to acetate and lactate I: 1, 2
- S-methyl-5'-thioadenosine degradation III: 1, 1
- superpathway of branched chain amino acid biosynthesis: 1, 2
- bis(tungstenpterin) cofactor biosynthesis: 1, 4
- ATP biosynthesis: 1, 12
- 6-hydroxymethyl-dihydropterin diphosphate biosynthesis II (Methanocaldococcus): 1, 2
- prenylated FMNH2 biosynthesis: 1, 2
- thioredoxin pathway: 1, 2
- thiazole biosynthesis I (facultative anaerobic bacteria): 1, 2
- thiazole component of thiamine diphosphate biosynthesis I: 1, 1
- Lysine degradation: 1, 0
- aminopropanol phosphate biosynthesis II: 1, 0
- Transport, Peroxisomal: 1, 0
- L-lysine degradation VII: 1, 0
- homospermidine biosynthesis: 1, 0
- Tropane, piperidine and pyridine alkaloid biosynthesis: 1, 0
- Fatty Acid Degradation: 1, 0
- Coenzyme M Biosynthesis: 1, 0
- Coenzyme B Biosynthesis: 1, 0
- Cysteine Metabolism: 1, 0
- Nucleotide Metabolism: 1, 0

Biomass reaction GramNegativeBiomass: 0.0332 DNA + 0.6256 Protein + 0.2202 mRNA + 0.00548423 CoM + 0.00548423 5-O-({[(2S)-1-{[(1S)-1-carboxylato-4-{[(1S)-1-carboxylato-4-{[(1S)-1,3-dicarboxylatopropyl]amino}-4-oxobutyl]amino}-4-oxobutyl]amino}-1-oxopropan-2-yl]oxy}phosphinato)-1-deoxy-1-(8-hydroxy-2,4-dioxo-2H-pyrimido[4,5-b]quinolin-3-id-10(4H)-yl)-D-ribitol + 0.00548423 Calomide + 0.00548423 HTP + 0.00548423 Tetrahydrofolate + 0.00548423 Acetyl-CoA + 0.00548423 CoA + 0.00548423 NAD + 0.00548423 NADH + 0.00548423 NADP + 0.00548423 NADPH + 0.00548423 Succinyl-CoA + 0.00548423 methanofuran b + 0.00548423 Putrescine + 0.00548423 Spermidine + 0.00548423 ACP + 0.0106068 2,3-bis-O-geranylgeranyl-sn-glycero-1-phosphoethanolamine + 0.0106068 (2S)-2,3-bis{[(3R,7R,11R)-3,7,11,15-tetramethylhexadecyl]oxy}propyl (1S,2R,3S,4S,5R,6R)-2,3,4,6-tetrahydroxy-5-(phosphonatooxy)cyclohexyl phosphate + 0.0106068 2,3-O-diphytanyl-sn-glycero-1-phospho-myo-inositol + 0.0106068 2,3-O-phytanyl-sn-glycero-1-phosphoethanolamine + 0.0106068 (2S,8S,12E,16E,20E)-2-azaniumyl-13,17,21,25-tetramethyl-5-oxido-8-{[(2E,6E,10E)-3,7,11,15-tetramethylhexadeca-2,6,10,14-tetraen-1-yl]oxy}-4,6,10-trioxa-5-phosphahexacosa-12,16,20,24-tetraen-1-oate 5-oxide + 0.0106068 (2S,8S,13R,17R,21R)-2-azaniumyl-13,17,21,25-tetramethyl-5-oxido-8-{[(3R,7R,11R)-3,7,11,15-tetramethylhexadecyl]oxy}-4,6,10-trioxa-5-phosphahexacosan-1-oate 5-oxide + 0.00432681 UDP-glucose + 0.00432681 UDP-galactose + 0.00432681 UDP-N-acetyl-D-galactosamine + 0.00432681 UDPglucuronate + 40 ATP + 40 H2O => 0.00548423 Dimethylbenzimidazole + 0.00548423 Cobinamide + 39.9945 ADP + 0.00548423 apo-ACP + 39.9945 Phosphate + 40 H+ + Biomass